Nucleotide interconversion in Lactococcus garvieae ATCC 49156
Subsystem of AGORA2 Lactococcus garvieae ATCC 49156, a genome-scale metabolic model of Lactococcus garvieae ATCC 49156, version 2.01. It holds 59 reactions and 30 genes.
Reactions are grouped by the subsystem they have in other AGORA2 strains.

reaction | equation | compartment | EC | gene rule | PMID
ADAD: deoxycytidine kinase | ATP + Deoxycytidine <=> ADP + dCMP + proton | cytoplasm | 2.7.1.74 | - | -
CYTK2: Cytidylate Kinase (dCMP) | ATP + dCMP <=> ADP + dCDP | cytoplasm | 2.7.4.13, 2.7.4.14, 2.7.4.25 | g.26658.CDS.691 | -
ADK8: adenylate kinase (dCTP) | AMP + dCTP <=> ADP + dCDP | cytoplasm | - | 420889.6.177_17.peg | -
NDPK7: Nucleoside-Diphosphate Kinase (ATP:dCDP) | ATP + dCDP <=> ADP + dCTP | cytoplasm | 2.7.4.6 | g.26658.CDS.465 | -
ADK1: Adenylate Kinase | AMP + ATP <=> 2 ADP | cytoplasm | 2.7.4.3 | 420889.6.177_17.peg | -
ADK3: Adentylate Kinase (GTP) | AMP + GTP <=> ADP + GDP | cytoplasm | 2.7.4.10, 2.7.4.4 | 420889.6.177_17.peg | -
ADNK1: Adenosine Kinase | Adenosine + ATP => ADP + AMP + proton | cytoplasm | 2.7.1.20, 2.7.1.74 | g.26658.CDS.222 | -
ADPRDP: ADPribose Diphosphatase | ADPribose + Water => AMP + 2 proton + alpha-D-Ribose 5-phosphate | cytoplasm | 3.6.1.13 | g.26658.CDS.1902 | -
BPNT: 3, 5-Bisphosphate Nucleotidase | Water + adenosine 3,5-bismonophosphate(4-) => AMP + hydrogenphosphate | cytoplasm | 3.1.3.7, 3.1.3.97 | - | -
CYTDK1: ATPcytidine 5-Phosphotransferase | ATP + Cytidine => ADP + CMP + proton | cytoplasm | 2.7.1.213, 2.7.1.48 | g.26658.CDS.480 | -
CYTDK2: cytidine kinase (GTP) | Cytidine + GTP => CMP + GDP + proton | cytoplasm | 2.7.1.213, 2.7.1.48 | g.26658.CDS.480 | -
CYTK1: Cytidylate Kinase (CMP) | ATP + CMP <=> ADP + CDP | cytoplasm | 2.7.4.14, 2.7.4.25 | g.26658.CDS.691 | -
ADK5: adenylate kinase (CTP) | AMP + CTP <=> ADP + CDP | cytoplasm | - | 420889.6.177_17.peg | -
NDPK3: Nucleoside-Diphosphate Kinase (ATP:CDP) | ATP + CDP <=> ADP + CTP | cytoplasm | 2.7.4.6 | g.26658.CDS.465 | -
RNTR3: ribonucleoside-triphosphate reductase (CTP) | CTP + Reduced thioredoxin => dCTP + Water + Oxidized thioredoxin | cytoplasm | 1.17.4.2 | g.26658.CDS.1149 | -
RNDR3: Ribonucleoside-Diphosphate Reductase (CDP) | CDP + Reduced thioredoxin => dCDP + Water + Oxidized thioredoxin | cytoplasm | 1.17.4.1 | g.26658.CDS.1173 and g.26658.CDS.1749 and g.26658.CDS.1047 | -
DADA: Deoxyadenosine Deaminase | 2-deoxyadenosine + Water + proton => Deoxyinosine + Ammonium | cytoplasm | 3.5.4.4 | g.26658.CDS.1503 | -
DADNK: Deoxyadenosine Kinase | ATP + 2-deoxyadenosine => ADP + dAMP(2-) + proton | cytoplasm | 2.7.1.145, 2.7.1.74, 2.7.1.76 | (g.26658.CDS.1791 or g.26658.CDS.1758) and (g.26658.CDS.1758 or g.26658.CDS.1791) | -
r0345: ATP:AMP Phosphotransferase Ec:2.7.4.11 | ATP + dAMP(2-) <=> ADP + dADP | cytoplasm | 2.7.4.11 | g.26658.CDS.907 | -
ADK7: adenylate kinase (dATP) | AMP + dATP <=> ADP + dADP | cytoplasm | - | 420889.6.177_17.peg | -
GK2: guanylate kinase (GMPdATP) | dATP + GMP <=> dADP + GDP | cytoplasm | 2.7.4.8 | g.26658.CDS.1207 | -
NDPK8: Nucleoside-Diphosphate Kinase (ATP:dADP) | ATP + dADP <=> ADP + dATP | cytoplasm | 2.7.4.6 | g.26658.CDS.465 | -
DURIK1: Deoxyuridine Kinase (ATP:Deoxyuridine) | ATP + Deoxyuridine => ADP + dUMP + proton | cytoplasm | 2.7.1.145, 2.7.1.21 | g.26658.CDS.1869 | -
TMDS: Thymidylate Synthase | dUMP + 5,10-Methylenetetrahydrofolate => 7,8-Dihydrofolate + dTMP | cytoplasm | 2.1.1.45 | 420889.6.1172_20.peg | -
DTMPK: DTMP Kinase | ATP + dTMP => ADP + dTDP | cytoplasm | 2.7.4.12, 2.7.4.13, 2.7.4.9 | g.26658.CDS.314 | -
ADK10: adenylate kinase (dTTP) | AMP + dTTP <=> ADP + dTDP | cytoplasm | - | 420889.6.177_17.peg | -
NDPK4: Nucleoside-Diphosphate Kinase (ATP:dTDP) | ATP + dTDP <=> ADP + dTTP | cytoplasm | 2.7.4.6 | g.26658.CDS.465 | -
URIDK3: ATP:dUMP Phosphotransferase | ATP + dUMP <=> ADP + dUDP | cytoplasm | 3.2.1.18 | g.26658.CDS.1023 or g.26658.CDS.1207 | -
ADK11: adenylate kinase (dUTP) | AMP + dUTP <=> ADP + dUDP | cytoplasm | - | 420889.6.177_17.peg | -
NDPK6: Nucleoside-Diphosphate Kinase (ATP:dUDP) | ATP + dUDP <=> ADP + dUTP | cytoplasm | 2.7.4.6 | g.26658.CDS.465 | -
DURIPP: Deoxyuridine Phosphorylase | Deoxyuridine + hydrogenphosphate <=> 2-Deoxy-D-ribose 1-phosphate + uracil | cytoplasm | 2.4.2.1, 2.4.2.2, 2.4.2.3, 2.4.2.4 | g.26658.CDS.379 or g.26658.CDS.197 or g.26658.CDS.1407 | -
NDPK1: Nucleoside-Diphosphate Kinase (ATP:GDP) | ATP + GDP <=> ADP + GTP | cytoplasm | 2.7.4.6 | g.26658.CDS.465 | -
NDPK2: Nucleoside-Diphosphate Kinase (ATP:UDP) | ATP + UDP <=> ADP + UTP | cytoplasm | 2.7.4.6 | 420889.6.914_16.peg | -
CTPS1: CTP Synthase (NH3) | ATP + Ammonium + UTP => ADP + CTP + 2 proton + hydrogenphosphate | cytoplasm | 6.3.4.2 | g.26658.CDS.745 | -
CYTDK4: UTPcytidine 5-phosphotransferase | Cytidine + UTP => CMP + proton + UDP | cytoplasm | 2.7.1.48 | g.26658.CDS.480 | -
RNTR4: ribonucleoside-triphosphate reductase (UTP) | Reduced thioredoxin + UTP => dUTP + Water + Oxidized thioredoxin | cytoplasm | 1.17.4.2 | g.26658.CDS.1149 | -
UTPATPT: Uridine triphosphate:AMP phosphotransferase | AMP + UTP <=> ADP + UDP | cytoplasm | 2.7.4.10 | 420889.6.177_17.peg | -
PUNP1: Purine-Nucleoside Phosphorylase (Adenosine) | Adenosine + hydrogenphosphate <=> Adenine + alpha-D-Ribose 1-phosphate | cytoplasm | 2.4.2.1 | g.26658.CDS.379 or g.26658.CDS.197 | -
PUNP7: Purine-Nucleoside Phosphorylase (Xanthosine) | hydrogenphosphate + xanthosine <=> alpha-D-Ribose 1-phosphate + Xanthine | cytoplasm | 2.4.2.-, 2.4.2.1 | g.26658.CDS.379 or g.26658.CDS.197 | -
RNDR1: Ribonucleoside-Diphosphate Reductase (ADP) | ADP + Reduced thioredoxin => dADP + Water + Oxidized thioredoxin | cytoplasm | 1.17.4.1 | g.26658.CDS.1749 and g.26658.CDS.1173 and g.26658.CDS.1047 | -
RNDR2: Ribonucleoside-Diphosphate Reductase (GDP) | GDP + Reduced thioredoxin => dGDP + Water + Oxidized thioredoxin | cytoplasm | 1.17.4.1 | g.26658.CDS.1749 and g.26658.CDS.1173 and g.26658.CDS.1047 | -
ADK9: adenylate kinase (dGTP) | AMP + dGTP <=> ADP + dGDP | cytoplasm | - | 420889.6.177_17.peg | -
DGK1: Deoxyguanylate Kinase (dGMP:ATP) | ATP + dGMP <=> ADP + dGDP | cytoplasm | 2.7.4.12, 2.7.4.13, 2.7.4.8 | g.26658.CDS.1207 or g.26658.CDS.1207 | -
NDPK5: Nucleoside-Diphosphate Kinase (ATP:dGDP) | ATP + dGDP <=> ADP + dGTP | cytoplasm | 2.7.4.6 | g.26658.CDS.465 | -
NTPTP1: Nucleoside triphosphate tripolyhydrolase | dGTP + Water => Deoxyguanosine + triphosphate(5-) | cytoplasm | 3.1.5.1 | g.26658.CDS.995 | -
r0456: ATP:Deoxyguanosine 5-Phosphotransferase | ATP + Deoxyguanosine => ADP + dGMP + proton | cytoplasm | 2.7.1.113 | ((g.26658.CDS.1758 or g.26658.CDS.1791) and (g.26658.CDS.1758 or g.26658.CDS.1791)) or g.26658.CDS.1758 or g.26658.CDS.1791 | -
ADK2: adenylate kinase (Inorganic triphosphate) | AMP + triphosphate(5-) <=> ADP + Diphosphate | cytoplasm | 2.7.4.3 | g.26658.CDS.907 | -
RNDR4: Ribonucleoside-Diphosphate Reductase (UDP) | Reduced thioredoxin + UDP => dUDP + Water + Oxidized thioredoxin | cytoplasm | 1.17.4.1 | g.26658.CDS.1173 and g.26658.CDS.1749 and g.26658.CDS.1047 | -
RNTR1: ribonucleoside-triphosphate reductase (ATP) | ATP + Reduced thioredoxin => dATP + Water + Oxidized thioredoxin | cytoplasm | 1.17.4.2 | g.26658.CDS.1149 | -
RNTR2: ribonucleoside-triphosphate reductase (GTP) | GTP + Reduced thioredoxin => dGTP + Water + Oxidized thioredoxin | cytoplasm | 1.17.4.2 | g.26658.CDS.1149 | -
TMDK1: Thymidine Kinase (ATP:Thymidine) | ATP + Thymidine => ADP + dTMP + proton | cytoplasm | 2.7.1.145, 2.7.1.21 | g.26658.CDS.1869 | -
UMPK: UMP Kinase | ATP + UMP <=> ADP + UDP | cytoplasm | 2.7.4.14, 2.7.4.22, 2.7.4.4 | 420889.6.peg.1700 | -
ADSS: Adenylosuccinate Synthase | L-aspartate + GTP + IMP => N6-(1,2-Dicarboxyethyl)-AMP + GDP + 2 proton + hydrogenphosphate | cytoplasm | 6.3.4.4 | 420889.6.1649.peg | -
CYTDK3: ITPcytidine 5-phosphotransferase | Cytidine + ITP(3-) => CMP + proton + IDP(3-) | cytoplasm | 2.7.4.14 | g.26658.CDS.691 | -
NDPK9: Nucleoside-Diphosphate Kinase (ATP:IDP) | ATP + IDP(3-) <=> ADP + ITP(3-) | cytoplasm | 2.7.4.6 | g.26658.CDS.465 | -
GK1: Guanylate Kinase (GMP:ATP) | ATP + GMP <=> ADP + GDP | cytoplasm | 2.7.4.8 | g.26658.CDS.1207 or g.26658.CDS.1207 | -
GMPR: GMP Reductase | GMP + 2 proton + Nicotinamide adenine dinucleotide phosphate - reduced => IMP + Nicotinamide adenine dinucleotide phosphate + Ammonium | cytoplasm | 1.7.1.7 | 420889.6.879.peg | -
IMPD: IMP Dehydrogenase | Water + IMP + Nicotinamide adenine dinucleotide => proton + Nicotinamide adenine dinucleotide - reduced + Xanthosine 5-phosphate | cytoplasm | 1.1.1.205 | 420889.6.1148_19.peg | -
GMPS2: GMP Synthase | ATP + L-glutamine + Water + Xanthosine 5-phosphate => AMP + L-glutamate + GMP + 2 proton + Diphosphate | cytoplasm | 6.3.5.2 | 420889.6.133_17.peg | -

Genes: 420889.6.177_17.peg, g.26658.CDS.907, g.26658.CDS.222, g.26658.CDS.1902, 420889.6.1649.peg, g.26658.CDS.745, g.26658.CDS.480, g.26658.CDS.691, g.26658.CDS.1503, g.26658.CDS.1791, g.26658.CDS.1758, g.26658.CDS.1207, g.26658.CDS.314, g.26658.CDS.1869, g.26658.CDS.379, g.26658.CDS.197, g.26658.CDS.1407, 420889.6.879.peg, 420889.6.133_17.peg, 420889.6.1148_19.peg, g.26658.CDS.465, 420889.6.914_16.peg, g.26658.CDS.995, g.26658.CDS.1749, g.26658.CDS.1173, g.26658.CDS.1047, g.26658.CDS.1149, 420889.6.1172_20.peg, 420889.6.peg.1700, g.26658.CDS.1023